Pathway: Nitrogen cycle - Pantoea sp. X85
KEGG pathway pane01310
Organism: Pantoea sp. X85 (Prokaryotes > Bacteria > Enterobacteria > Pantoea)
Derived from the reference map by orthology, which does not show that the pathway is active here.
Only part of this genome's gene assignments is listed here.
Class: Pathway map

Dissimilatory nitrate reduction, nitrate => ammonia (module M00530, complete in this genome):
Step 1: Nitrate => Nitrite. Nitrite + Acceptor + H2O <=> Nitrate + Reduced acceptor (R00798, EC 1.7.99.-). Catalysed by nitrate reductase (cytochrome): napA (P6287_14105); nitrate reductase (cytochrome), electron transfer subunit: napB (P6287_14100). Alternatively: 2 Ferrocytochrome + Nitrate <=> 2 Ferricytochrome + Nitrite + H2O (R03071, EC 1.9.6.1). Catalysed by nitrate reductase (cytochrome): napA.
Step 2: Nitrite => Ammonia. Ammonia + 3 NAD+ + 2 H2O <=> Nitrite + 3 NADH + 3 H+ (R00787, EC 1.7.1.15, 1.7.1.4). Catalysed by nitrite reductase [NAD(P)H]: nirB (P6287_11090); nitrite reductase (NADH) large subunit: nirB (P6287_17820); nitrite reductase (NADH) small subunit: nirD (P6287_17825).

Modules complete in this genome:
Assimilatory nitrate reduction, nitrate => ammonia (M00531)
Dissimilatory nitrate reduction, nitrate => ammonia (M00530)
